CoA synthesis in Clostridioides difficile CD196
Subsystem of CD196 (qBioTurin/EpiCell_CDifficile), a genome-scale metabolic model of Clostridioides difficile CD196. It holds 10 reactions and 9 genes.

1. acyl-carrier protein synthase (ACPS1), EC 2.7.8.7
   CoA + apoprotein => H+ + acyl carrier protein + adenosine 3',5'-bismonophosphate(4-)  (cytosol)
   Genes: 645462.11.peg.3468

2. 3-methyl-2-oxobutanoate hydroxymethyltransferase (MOHMT), EC 2.1.2.11
   H2O + 3-methyl-2-oxobutanoate + 5,10-Methylenetetrahydrofolate => 5,6,7,8-Tetrahydrofolate + 2-Dehydropantoate  (cytosol)
   Genes: 645462.11.peg.1449

3. 2 dehydropantoate 2 reductase (DPRr)
   H+ + NADPH + 2-Dehydropantoate <=> NADP+ + (R)-Pantoate  (cytosol)
   Genes: 645462.11.peg.205 or 645462.11.peg.1501

4. pantothenate synthase (PANTS), EC 6.3.2.1
   ATP + (R)-Pantoate + beta-alanine => H+ + AMP + Diphosphate + (R)-Pantothenate  (cytosol)
   Genes: 645462.11.peg.1448

5. pantothenate kinase (PNTK), EC 2.7.1.33
   ATP + (R)-Pantothenate => H+ + ADP + D-4'-Phosphopantothenate  (cytosol)
   Genes: 645462.11.peg.3561

6. phosphopantothenate-cysteine ligase (PPNCL3), EC 6.3.2, 6.3.2.5
   ATP + L-cysteine + D-4'-Phosphopantothenate => H+ + AMP + Diphosphate + N-((R)-4-Phosphopantothenoyl)-L-cysteine  (cytosol)
   Genes: 645462.11.peg.2581

7. phosphopantothenoylcysteine decarboxylase (PPCDC), EC 4.1.1.36
   H+ + N-((R)-4-Phosphopantothenoyl)-L-cysteine => CO2 + Pantetheine 4'-phosphate  (cytosol)
   Genes: 645462.11.peg.2581 and 645462.11.peg.2581

8. Phosphopantetheine adenylyltransferase (EC 2.7.7.3) (PTPAT)
   H+ + ATP + Pantetheine 4'-phosphate => Diphosphate + Dephospho-CoA  (cytosol)
   Genes: 645462.11.peg.2550

9. dephospho-CoA kinase (DPCOAK), EC 2.7.1.24
   ATP + Dephospho-CoA => H+ + CoA + ADP  (cytosol)
   Genes: 645462.11.peg.1036

10. (R)-4-Phosphopantothenate:L-cysteine ligase EC:6.3.2.5 (r0671)
   CTP + L-cysteine + D-4'-Phosphopantothenate => H+ + Diphosphate + CMP + N-((R)-4-Phosphopantothenoyl)-L-cysteine  (cytosol)
   Genes: 645462.11.peg.2581